# Vancomycin resistance - Streptomyces sp. RPA4-5
KEGG pathway srpa01502
Organism: Streptomyces sp. RPA4-5 (Prokaryotes > Bacteria > Actinomycetota > Streptomyces)
Genes are placed on KEGG's reference pathway by orthology. The organism may not use every step.
Only part of this genome's gene assignments is listed here.
Class: Human Diseases > Drug resistance: antimicrobial

Vancomycin (VCM) is a glycopeptide antibiotic agent that inhibits the synthesis of peptidolgycan in the production of bacterial cell walls. It is active in most Gram-positive bacteria and acts by binding to the D-Ala-D-Ala C-terminus of pentapeptide, thus blocking the addition of subunits to the peptidoglycan backbone. The resistance to VCM was first described among enterococci in the late 1980s in Europe. Subsequently, vancomycin-resistant enteococci (VRE) have been observed in many countries. The genes encoding resistance are carried on plasmids that can tranfer themselves from cell to cell and on tranponsons that can jump from plamids to the chromosome. Up to now, at least six resistance operon types are characterized, namely VanA, VanB, VanC, VanD, VanE and VanG. The VanA and VanB operons are detected on plasmids or in the chromosome, whereas the rest are found in the chromosome. In addition, Streptomyces, which is non-pathogenic, non-glycopeptide-producing actinomycete, also shows high-level resistance to VCM. In Streptomyces, novel genes (vanK and vanJ) are characterized with no counterparts found in the resistance clusters of pathogenic bacteria. The expression of vancomycin resistance pathway is induced by the VanS-VanR two component system, and D-Ala-D-Lac or D-Ala-D-Ser dipsipeptides are formed in place of D-Ala-D-Ala dipeptide. Thus, VCM cannot bind to pentadepsipeptide[D-Lac] or pentadepsipeptide[D-Ser]. The D-Ala-D-Lac variation shows high levels of resistance to VCM, especially in VanA type, wheras the D-Ala-D-Ser variation shows low levels of resistance. The modified pepidoglycan can interact with cross-linking enzymes (PBPs), thus cell wall is successfully formed.

## Genes
* HEP86_11625: phospho-N-acetylmuramoyl-pentapeptide-transferase [K01000; EC 2.7.8.13]
* alr (HEP86_18025): alanine racemase [K01775; EC 5.1.1.1]
* HEP86_28725: D-alanine-D-alanine ligase [K01921; EC 6.3.2.4]
* HEP86_11630: UDP-N-acetylmuramoyl-tripeptide--D-alanyl-D-alanine ligase [K01929; EC 6.3.2.10]
* HEP86_01570: UDP-N-acetylglucosamine--N-acetylmuramyl-(pentapeptide) pyrophosphoryl-undecaprenol N-acetylglucosamine transferase [K02563; EC 2.4.1.227]
* HEP86_27840: UDP-N-acetylglucosamine--N-acetylmuramyl-(pentapeptide) pyrophosphoryl-undecaprenol N-acetylglucosamine transferase [K02563; EC 2.4.1.227]
